blankName (saracardoso/Metabolic_Models): Fatty acid oxidation (part 1 of 3)
Organism: Homo sapiens
455 reactions and 65 genes.

1. Transport into the Mitochondria (Carnitine)
   ocosatetraenoylcarnitine [cytosol] <=> ocosatetraenoylcarnitine [mitochondria]
   Genes: SLC25A20
   MetaNetX MNXR95487

2. Aldehyde Dehydrogenase (Pristanal, NAD)
   H2O + NAD+ + 2(S)-pristanal => 2 H+ + NADH + pristanic acid  (cytosol)
   Genes: ALDH3A2
   Evidence: PMID 11591435, 8528251
   MetaNetX MNXR95747

3. Fatty-Acid- Coenzyme A Ligase, EC 6.2.1.3
   ATP + CoA + pristanic acid => AMP + PPi + Pristanoyl Coenzyme A  (cytosol)
   Genes: SLC27A2
   Evidence: PMID 11591435
   MetaNetX MNXR99180 Closed in the default model.

4. Transport into the Mitochondria (Carnitine)
   eicosanoylcarnitine [cytosol] <=> eicosanoylcarnitine [mitochondria]
   Genes: SLC25A20
   MetaNetX MNXR95916

5. C160 Transport into the Mitochondria
   L-palmitoylcarnitine [cytosol] <=> L-palmitoylcarnitine [mitochondria]
   Genes: SLC25A20
   Evidence: PMID 14598172
   MetaNetX MNXR96385

6. C161 Transport into the Mitochondria, EC 2.3.1.21
   palmitoleoyl-carnitine [cytosol] <=> palmitoleoyl-carnitine [mitochondria]
   Genes: SLC25A20
   MetaNetX MNXR96390

7. C180 Transport into the Mitochondria
   stearoylcarnitine [cytosol] <=> stearoylcarnitine [mitochondria]
   Genes: SLC25A20
   Evidence: PMID 14598172
   MetaNetX MNXR96394

8. Arachidonic Acid Transport into the Mitochondria
   arachidonyl-carnitine [cytosol] <=> arachidonyl-carnitine [mitochondria]
   Genes: SLC25A20
   Evidence: PMID 14598172
   MetaNetX MNXR96401

9. C226 Transport into the Mitochondria
   docosahexaenoylcarnitine [cytosol] <=> docosahexaenoylcarnitine [mitochondria]
   Evidence: PMID 14598172
   MetaNetX MNXR96404

10. Transport into the Mitochondria (Carnitine)
   (7Z,10Z,13Z,16Z,19Z)-docosapentaenoylcarnitine [cytosol] => (7Z,10Z,13Z,16Z,19Z)-docosapentaenoylcarnitine [mitochondria]
   Genes: SLC25A20
   MetaNetX MNXR96772 Closed in the default model.

11. Transport into the Mitochondria (Carnitine), EC 3.5.4.12
   (4Z,7Z,10Z,13Z,16Z)-docosapentaenoylcarnitine [cytosol] <=> (4Z,7Z,10Z,13Z,16Z)-docosapentaenoylcarnitine [mitochondria]
   Genes: SLC25A20
   MetaNetX MNXR97197

12. Transport into the Mitochondria (Carnitine)
   eicosatrienoylcarnitine [cytosol] <=> eicosatrienoylcarnitine [mitochondria]
   Genes: SLC25A20
   MetaNetX MNXR97503

13. Transport of 2, 6 Dimethylheptanoyl Carnitine, Mitochondrial, EC 2.5.1.1
   2,6-dimethylheptanoyl-carnitine [cytosol] => 2,6-dimethylheptanoyl-carnitine [mitochondria]
   MetaNetX MNXR97522 Closed in the default model.

14. 4, 8 Dimethylnonanoyl Carnitine Transport, Mitochondrial, EC 2.3.1.21
   4,8-dimethylnonanoylcarnitine [cytosol] <=> 4,8-dimethylnonanoylcarnitine [mitochondria]
   Evidence: PMID 9299016, 9819701
   MetaNetX MNXR96433

15. Transport of 8Z,11Z,14Z,17Z-Eicosatetraenoylcarnitine, Mitochondrial
   (8Z,11Z,14Z,17Z)-eicosatetraenoylcarnitine [cytosol] <=> (8Z,11Z,14Z,17Z)-eicosatetraenoylcarnitine [mitochondria]
   Genes: SLC25A20
   MetaNetX MNXR97911

16. Fatty-Acid- Coenzyme A Ligase, EC 6.2.1.3
   ATP + CoA + elaidate <=> (2E)-octadecenoyl-CoA + AMP + PPi  (cytosol)
   Genes: ACSL1
   Evidence: PMID 15292367
   MetaNetX MNXR99171

17. Carnitine O-Palmitoyltransferase, EC 2.3.1.21
   (2E)-octadecenoyl-CoA + L-carnitine => (9E)-octadecenoylcarnitine + CoA  (cytosol)
   Genes: CPT1A or CPT1C or CPT1B
   MetaNetX MNXR97913 Closed in the default model.

18. Transport of (9E)-Octadecenoylcarnitine, Mitochondrial, EC 2.3.1.21
   (9E)-octadecenoylcarnitine [cytosol] <=> (9E)-octadecenoylcarnitine [mitochondria]
   Genes: SLC25A20
   MetaNetX MNXR97914

19. Carnitine Transferase, EC 2.6.1.1
   (9E)-octadecenoylcarnitine + CoA <=> (2E)-octadecenoyl-CoA + L-carnitine  (mitochondria)
   Genes: CPT2
   MetaNetX MNXR97913

20. Beta Oxidation Fatty Acid, EC 4.2.1.74
   (2E)-octadecenoyl-CoA + 5 CoA + 4 FAD + 5 H2O + 5 NAD+ => 5 acetyl-CoA + 4 FADH2 + 5 H+ + 5 NADH + octanoyl-CoA  (mitochondria)
   Genes: ACADM or ACADS
   MetaNetX MNXR99315

21. Acetyl Coenzyme A C-Acyltransferase, EC 2.3.1.16
   CoA + 3-Oxo-Cis-8-Tetradecenoyl Coenzyme A <=> acetyl-CoA + Cis-6-Dodecenoyl Coenzyme A  (mitochondria)
   Genes: HADHA or HADHB or ACAA2
   Evidence: PMID 10407780, 7775433

22. Acyl Coenzyme A Oxidase, EC 1.3.3.6
   O2 + Cis-6-Dodecenoyl Coenzyme A => H2O2 + trans,cis-lauro-2,6-dienoyl-CoA  (mitochondria)
   Genes: ACOX1
   Evidence: PMID 11356164, 7775433

23. Beta Oxidation of Med/Long Chain Fatty Acid, EC 1.3.99.3
   3 CoA + 3 FAD + 3 H2O + 3 NAD+ + octanoyl-CoA => 4 acetyl-CoA + 3 FADH2 + 3 H+ + 3 NADH  (mitochondria)
   Genes: ACADM or ACADS
   Evidence: PMID 2565344, 3035565
   MetaNetX MNXR99373

24. Trans-Oct-2-Enoyl Coenzyme A Reductase, EC 1.3.1.38
   NADP+ + octanoyl-CoA <=> (2E)-octenoyl-CoA + H+ + NADPH  (mitochondria)
   Genes: PECR or MECR
   Evidence: PMID 12654921
   Rhea 44955, 44952

25. Acyl-CoA Oxidase, EC 1.3.3.6
   octanoyl-CoA + ubiquinone => (2E)-octenoyl-CoA + ubiquinol  (mitochondria)
   Genes: ACOX3 or ACOX1
   Evidence: PMID 17603022, 1774065, 3597357, 6240978, 7876265

26. Fatty Acid Beta Oxidation (C8->C6), Mitochondrial
   CoA + FAD + H2O + NAD+ + octanoyl-CoA => acetyl-CoA + FADH2 + H+ + hexanoyl-CoA + NADH  (mitochondria)
   Genes: ACADM and ECHS1 and HADH and ACAA2
   Evidence: PMID 20195903, 20490924, 17143551

27. Trans-Hex-2-Enoyl Coenzyme A Reductase, EC 1.3.1.38
   (2E)-hexenoyl-CoA + H+ + NADPH <=> hexanoyl-CoA + NADP+  (mitochondria)
   Genes: PECR or MECR
   Evidence: PMID 12654921
   Rhea 44959, 44956; MetaNetX MNXR95370

28. Acyl-CoA Oxidase, EC 1.3.3.6
   hexanoyl-CoA + ubiquinone => (2E)-hexenoyl-CoA + ubiquinol  (mitochondria)
   Genes: ACOX3 or ACOX1
   Evidence: PMID 17603022, 1774065, 3597357, 6240978, 7876265

29. Fatty Acid Beta Oxidation (C6:1->C4:0), Mitochondrial
   (2E)-hexenoyl-CoA + CoA + H2O + NAD+ => acetyl-CoA + butyryl-CoA + H+ + NADH  (mitochondria)
   Genes: ECHS1 and HADH and ACAA2
   Evidence: PMID 20195903, 20490924, 17143551

30. Fatty Acid Beta Oxidation (C4->C2), Mitochondrial
   butyryl-CoA + CoA + FAD + H2O + NAD+ => 2 acetyl-CoA + FADH2 + H+ + NADH  (mitochondria)
   Genes: ACADS and ECHS1 and HADH and ACAA2
   Evidence: PMID 20195903, 20490924, 17143551
   MetaNetX MNXR99368

31. Fatty Acid Beta Oxidation (C6->C4), Mitochondrial
   CoA + FAD + H2O + hexanoyl-CoA + NAD+ => acetyl-CoA + butyryl-CoA + FADH2 + H+ + NADH  (mitochondria)
   Genes: ACADM and ECHS1 and HADH and ACAA2
   Evidence: PMID 20195903, 20490924, 17143551

32. Acyl-Coenzyme A Hydrolase, Mitochondrial
   H2O + hexanoyl-CoA => CoA + H+ + Hexanoate (N-C6:0)  (mitochondria) Closed in the default model.

33. C161 Transport into the Mitochondria, EC 2.3.1.21
   CoA + hexadecenoylcarnitine(9) <=> (2E)-hexadecenoyl-CoA + L-carnitine  (mitochondria)
   Genes: CPT2
   MetaNetX MNXR96388

34. Beta Oxidation Fatty Acid, EC 4.2.1.74
   (2E)-hexadecenoyl-CoA + 4 CoA + 3 FAD + 4 H2O + 4 NAD+ => 4 acetyl-CoA + 3 FADH2 + 4 H+ + 4 NADH + octanoyl-CoA  (mitochondria)
   Genes: ACADM or ACADS
   MetaNetX MNXR99301

35. Trans-Hexadec-2-Enoyl Coenzyme A Reductase, EC 1.3.1.38
   NADP+ + palmitoyl-CoA <=> (2E)-hexadecenoyl-CoA + H+ + NADPH  (mitochondria)
   Genes: PECR or MECR
   Evidence: PMID 12654921
   MetaNetX MNXR95375

36. Transport of Octadecenoyl Coenzyme A into Mitochondrial Matrix, EC 2.3.1.21
   CoA + octadecenoylcarnitine(5) <=> L-carnitine + oleoyl-CoA  (mitochondria)
   Genes: CPT2
   Evidence: PMID 1528846, 1988962
   MetaNetX MNXR96396

37. Carnitine Transferase
   CoA + Alpha-Linolenyl Carnitine <=> L-carnitine + linolenoyl-CoA  (mitochondria)
   Genes: CPT2
   MetaNetX MNXR101108

38. Carnitine Transferase
   CoA + (9Z,12Z,15Z,18Z,21Z)-tetracosapentaenoylcarnitine <=> L-carnitine + (9Z,12Z,15Z,18Z,21Z)-tetracosapentaenoyl-CoA  (mitochondria)
   Genes: CPT2
   MetaNetX MNXR104785

39. Carnitine Transferase
   CoA + (6Z,9Z,12Z,15Z,18Z)-tetracosapentaenoylcarnitine <=> L-carnitine + (6Z,9Z,12Z,15Z,18Z)-tetracosapentaenoyl-CoA  (mitochondria)
   Genes: CPT2
   MetaNetX MNXR104789

40. Carnitine Transferase, EC 3.6.1.15
   CoA + (9Z,12Z,15Z,18Z)-tetracosatetraenoylcarnitine <=> L-carnitine + (9Z,12Z,15Z,18Z)-tetracosatetraenoyl-CoA  (mitochondria)
   Genes: CPT2
   MetaNetX MNXR104793

41. Active Transport
   L-carnitine [mitochondria] + propanoyl-CoA [cytosol] => L-carnitine [cytosol] + propanoyl-CoA [mitochondria]
   Evidence: PMID 12133002, 4475632, 5810070
   MetaNetX MNXR105469 Closed in the default model.

42. Carnitine O-Palmitoyltransferase, EC 2.3.1.21
   L-carnitine + (2E)-hexadecenoyl-CoA => CoA + hexadecenoylcarnitine(9)  (cytosol)
   Genes: CPT1A or CPT1C or CPT1B
   MetaNetX MNXR96388 Closed in the default model.

43. C161 Transport into the Mitochondria, EC 2.3.1.21
   hexadecenoylcarnitine(9) [cytosol] => hexadecenoylcarnitine(9) [mitochondria]
   Genes: SLC25A20
   MetaNetX MNXR96389 Closed in the default model.

44. Transport of Octadecenoyl Coenzyme A into Mitochondrial Matrix, EC 2.3.1.21
   L-carnitine + oleoyl-CoA => CoA + octadecenoylcarnitine(5)  (cytosol)
   Genes: CPT1A or CPT1C or CPT1B
   Evidence: PMID 1988962
   MetaNetX MNXR96396 Closed in the default model.

45. C181 Transport into the Mitochondria, EC 2.3.1.21
   octadecenoylcarnitine(5) [cytosol] <=> octadecenoylcarnitine(5) [mitochondria]
   Genes: SLC25A20
   Evidence: PMID 14598172
   MetaNetX MNXR96397

46. Carnitine Octadecenoyl Transferase
   CoA + octadecenoylcarnitine(5) => L-carnitine + oleoyl-CoA  (cytosol)
   Evidence: PMID 21749716
   MetaNetX MNXR96396 Closed in the default model.

47. Carnitine O-Palmitoyltransferase, EC 2.3.1.21
   L-carnitine + linolenoyl-CoA <=> CoA + Alpha-Linolenyl Carnitine  (cytosol)
   Genes: CPT1A or CPT1C or CPT1B
   MetaNetX MNXR101108

48. Transport into the Mitochondria (Carnitine)
   Alpha-Linolenyl Carnitine [cytosol] <=> Alpha-Linolenyl Carnitine [mitochondria]
   Genes: SLC25A20
   MetaNetX MNXR101109

49. Production of Decanoylcarnitine
   decanoyl-CoA + L-carnitine <=> CoA + Decanoyl Carnitine  (cytosol)
   Genes: CPT1A or CPT1C or CPT1B
   Evidence: PMID 18767270, 18075239

50. Transport of Decanoyl Carnitine into Extra Cellular Space
   Decanoyl Carnitine [cytosol] => Decanoyl Carnitine [extracellular]
   Evidence: PMID 19720082 Closed in the default model.

51. Production of Sebacoylcarnitine
   L-carnitine + Sebacoyl Coenzyme A => CoA + Sebacoyl Carnitine  (cytosol)
   Genes: CPT1A or CPT1C or CPT1B
   Evidence: PMID 20173117
   MetaNetX MNXR96375 Closed in the default model.

52. Transport of Sebacoyl Carnitine into Cytosol
   Sebacoyl Carnitine [peroxisome] <=> Sebacoyl Carnitine [cytosol]
   Genes: SLC25A20
   Evidence: PMID 18264800
   MetaNetX MNXR96374

53. Transport of Sebacoyl Carnitine into Extra Cellular Space
   Sebacoyl Carnitine [cytosol] => Sebacoyl Carnitine [extracellular]
   Evidence: PMID 6959231, 3119938
   MetaNetX MNXR96374 Closed in the default model.

54. Production of 3-Ohdecanoylcarnitinec
   L-carnitine + (S)-hydroxydecanoyl-CoA <=> CoA + 3-Hydroxydecanoylcarnitine  (cytosol)
   Genes: CPT1A or CPT1C or CPT1B
   Evidence: PMID 10657396, 15794660
   MetaNetX MNXR96376

55. Transport of 3-Hydroxydecanoyl Carnitine into Extra Cellular Space
   3-Hydroxydecanoylcarnitine [cytosol] => 3-Hydroxydecanoylcarnitine [extracellular]
   Evidence: PMID 19720082
   MetaNetX MNXR97224 Closed in the default model.

56. Production of Dodecanoylcarnitine
   lauroyl-CoA + L-carnitine <=> CoA + Lauroyl Carnitine  (cytosol)
   Genes: CPT1A or CPT1C or CPT1B
   Evidence: PMID 12828998, 9498103, 3955080

57. Transport of Lauroyl Carnitine into Extra Cellular Space
   Lauroyl Carnitine [cytosol] => Lauroyl Carnitine [extracellular]
   Evidence: PMID 21463612, 12828998, 9498103, 20026021 Closed in the default model.

58. Production of 3-Ohdodecanoylcarnitinec
   L-carnitine + (S)-3-hydroxydodecanoyl-CoA <=> CoA + 3-Hydroxydodecanoylcarnitine  (cytosol)
   Genes: CPT1A or CPT1C or CPT1B
   Evidence: PMID 10657396, 15794660
   MetaNetX MNXR96379

59. Transport of 3-Hydroxydodecanoyl Carnitine into Extra Cellular Space
   3-Hydroxydodecanoylcarnitine [cytosol] => 3-Hydroxydodecanoylcarnitine [extracellular]
   Evidence: PMID 15535801
   MetaNetX MNXR97212 Closed in the default model.

60. Production of Myristoylcarnitine
   L-carnitine + myristoyl-CoA => CoA + tetradecanoylcarnitine  (cytosol)
   Genes: CPT1A or CPT1C or CPT1B
   Evidence: PMID 19137688, 15653102, 12403251
   MetaNetX MNXR104972 Closed in the default model.

61. Production of 3-Hydroxytetradecenoyl Carnitine
   L-carnitine + 3-Hydroxy Tetradecenoyl-7 Coenzyme A <=> CoA + 3-Hydroxy Tetradecenoyl-7-Carnitine  (cytosol)
   Genes: CPT1A or CPT1C or CPT1B
   Evidence: PMID 21281499

62. Excretion of 3-Hydroxy Tetradecenoyl-7-Carnitine
   3-Hydroxy Tetradecenoyl-7-Carnitine [cytosol] => 3-Hydroxy Tetradecenoyl-7-Carnitine [extracellular]
   Evidence: PMID 21281499 Closed in the default model.

63. Production of Tetradecadienoylcarnitine
   L-carnitine + Tetradecadienoyl Coenzyme A => CoA + Tetradecadienoyl Carnitine  (cytosol)
   Genes: CPT1A or CPT1C or CPT1B
   Evidence: PMID 11433098 Closed in the default model.

64. Transport of Tetradecadienoyl Carnitine into Extra Cellular Space
   Tetradecadienoyl Carnitine [cytosol] => Tetradecadienoyl Carnitine [extracellular]
   Evidence: PMID 19720082 Closed in the default model.

65. Production of 3-Hydroxytetradeca Dienoyl Carnitine
   L-carnitine + 3-Hydroxy Trans5,8Tetradecadienoyl Coenzyme A <=> CoA + 3-Hydroxy Trans5,8Tetradecadienoyl Carnitine  (cytosol)
   Genes: CPT1A or CPT1C or CPT1B
   Evidence: PMID 21281499

66. Excretion of 3-Hydroxy Trans5,8Tetradecadienoyl Carnitine
   3-Hydroxy Trans5,8Tetradecadienoyl Carnitine [cytosol] => 3-Hydroxy Trans5,8Tetradecadienoyl Carnitine [extracellular]
   Evidence: PMID 21281499 Closed in the default model.

67. Production of 3-Hydroxytetradecanoylcarnitine
   L-carnitine + (S)-3-hydroxytetradecanoyl-CoA <=> CoA + 3-Hydroxy-Tetradecanoyl Carnitine  (cytosol)
   Genes: CPT1A or CPT1C or CPT1B
   Evidence: PMID 15896654
   MetaNetX MNXR96382

68. Transport of 3-Hydroxy-Tetradecanoyl Carnitine into Extra Cellular Space
   3-Hydroxy-Tetradecanoyl Carnitine [cytosol] => 3-Hydroxy-Tetradecanoyl Carnitine [extracellular]
   Evidence: PMID 20583174
   MetaNetX MNXR100744 Closed in the default model.

69. Production of 3-Hydroxyhexadecenoylcarnitine
   L-carnitine + 3-Hydroxyhexadecenoyl Coenzyme A <=> CoA + 3-Hydroxyhexadecenoylcarnitine  (cytosol)
   Genes: CPT1A or CPT1C or CPT1B
   Evidence: PMID 15794660

70. Transport of 3-Hydroxyhexadecenoyl Carnitine into Extra Cellular Space
   3-Hydroxyhexadecenoylcarnitine [cytosol] => 3-Hydroxyhexadecenoylcarnitine [extracellular]
   Evidence: PMID 19720082 Closed in the default model.

71. Production of 3-Hydroxy Hexadecadienoyl Carnitine
   L-carnitine + 3-Hydroxy Trans7,10-Hexadecadienoyl Coenzyme A <=> CoA + 3-Hydroxy Trans7,10-Hexadecadienoyl Carnitine  (cytosol)
   Genes: CPT1A or CPT1C or CPT1B
   Evidence: PMID 21281499

72. Excretion of 3-Hydroxy Trans7,10-Hexadecadienoyl Carnitine
   3-Hydroxy Trans7,10-Hexadecadienoyl Carnitine [cytosol] => 3-Hydroxy Trans7,10-Hexadecadienoyl Carnitine [extracellular]
   Evidence: PMID 21281499 Closed in the default model.

73. Production of Hexadecanedioylcarnitine
   L-carnitine + Hexadecanedioyl Coenzyme A <=> CoA + Hexadecanedioic Acid Mono-L-Carnitine Ester  (cytosol)
   Genes: CPT1A or CPT1C or CPT1B
   Evidence: PMID 20173117

74. Transport of Hexadecanedioic Acid Mono-L-Carnitine Ester into Extra Cellular Space
   Hexadecanedioic Acid Mono-L-Carnitine Ester [cytosol] => Hexadecanedioic Acid Mono-L-Carnitine Ester [extracellular]
   Evidence: PMID 2064600 Closed in the default model.

75. Production of 3-Hydroxyhexadecanoylcarnitinec
   L-carnitine + 3-Hydroxyhexadecanoyl Coenzyme A <=> CoA + 3-Hydroxyhexadecanoylcarnitine  (cytosol)
   Genes: CPT1A or CPT1C or CPT1B
   Evidence: PMID 15794660
   MetaNetX MNXR96392

76. Transport of 3-Hydroxyhexadecanoyl Carnitine into Extra Cellular Space
   3-Hydroxyhexadecanoylcarnitine [cytosol] => 3-Hydroxyhexadecanoylcarnitine [extracellular]
   Evidence: PMID 19720082
   MetaNetX MNXR100618 Closed in the default model.

77. Production of 3-Hydroxyoctadecadienoylcarnitine
   L-carnitine + 3-Hydroxyoctadecadienoyl Coenzyme A <=> CoA + 3-Hydroxyoctadecadienoylcarnitine  (cytosol)
   Genes: CPT1A or CPT1C or CPT1B
   Evidence: PMID 15794660

78. Transport of 3-Hydroxyoctadecadienoyl Carnitine into Extra Cellular Space
   3-Hydroxyoctadecadienoylcarnitine [cytosol] => 3-Hydroxyoctadecadienoylcarnitine [extracellular] Closed in the default model.

79. Production of 3-Hydroxyoctadecanoylcarnitine
   L-carnitine + (S)-3-Hydroxyoctadecanoyl Coenzyme A <=> CoA + 3-Hydroxyoctadecanoyl Carnitine  (cytosol)
   Genes: CPT1A or CPT1C or CPT1B
   Evidence: PMID 7977144

80. Transport of 3-Hydroxyoctadecanoyl Carnitine into Extra Cellular Space
   3-Hydroxyoctadecanoyl Carnitine [cytosol] => 3-Hydroxyoctadecanoyl Carnitine [extracellular]
   Evidence: PMID 19720082 Closed in the default model.

81. Production of 3-Hydroxybytyryl Carnitinec
   L-carnitine + (R)-3-hydroxybutanoyl-CoA <=> CoA + 3-Hydroxy Butyryl Carnitine  (cytosol)
   Genes: CPT1A or CPT1C or CPT1B
   Evidence: PMID 17442642
   MetaNetX MNXR96417

82. Transport of 3-Hydroxy Butyryl Carnitine into Extra Cellular Space
   3-Hydroxy Butyryl Carnitine [cytosol] => 3-Hydroxy Butyryl Carnitine [extracellular]
   Evidence: PMID 20157782, 17347912, 11489939
   MetaNetX MNXR96226 Closed in the default model.

83. Production of Isovalerylcarnitine
   L-carnitine + isovaleryl-CoA <=> CoA + Isovaleryl Carnitine  (cytosol)
   Genes: CPT1A or CPT1C or CPT1B
   Evidence: PMID 20807522, 20591710
   MetaNetX MNXR96421

84. Transport of Isovaleryl Carnitine into the Extra Cellular Space
   Isovaleryl Carnitine [cytosol] => Isovaleryl Carnitine [extracellular]
   Evidence: PMID 19720082
   MetaNetX MNXR100895 Closed in the default model.

85. Production of Tiglylcarnitine
   L-carnitine + tiglyl-CoA <=> CoA + Tiglyl Carnitine  (cytosol)
   Genes: CPT1A or CPT1C or CPT1B
   Evidence: PMID 8930414, 14518824
   MetaNetX MNXR96422

86. Transport of Tiglyl Carnitine into the Extra Cellular Fluid
   Tiglyl Carnitine [cytosol] => Tiglyl Carnitine [extracellular]
   Evidence: PMID 20157782
   MetaNetX MNXR104864 Closed in the default model.

87. Production of Hexanoylcarnitine
   hexanoyl-CoA + L-carnitine => CoA + Hexanoyl Carnitine  (cytosol)
   Genes: CPT1A or CPT1C or CPT1B
   Evidence: PMID 8214594, 8496747, 8491807 Closed in the default model.

88. Transport of Hexanoyl Carnitine into the Extra Cellular Fluid
   Hexanoyl Carnitine [cytosol] => Hexanoyl Carnitine [extracellular]
   Evidence: PMID 19720082 Closed in the default model.

89. Production of Adipoylcarnitine
   L-carnitine + Adipoyl Coenzyme A => CoA + Adipoyl Carnitine  (cytosol)
   Genes: CPT1A or CPT1C or CPT1B
   MetaNetX MNXR95475 Closed in the default model.

90. Transport of Adipoyl Carnitine into Cytosol
   Adipoyl Carnitine [peroxisome] <=> Adipoyl Carnitine [cytosol]
   Genes: SLC25A20
   Evidence: PMID 18264800
   MetaNetX MNXR96424

91. Transport of Adipoyl Carnitine into the Extra Cellular Fluid
   Adipoyl Carnitine [cytosol] => Adipoyl Carnitine [extracellular]
   Evidence: PMID 19720082
   MetaNetX MNXR96424 Closed in the default model.

92. Production of Suberylcarnitine
   L-carnitine + Suberyl Coenzyme A => CoA + Suberyl Carnitine  (cytosol)
   Genes: CPT1A or CPT1C or CPT1B
   MetaNetX MNXR96430 Closed in the default model.

93. Transport of Suberyl Carnitine into the Extra Cellular Space
   Suberyl Carnitine [cytosol] => Suberyl Carnitine [extracellular]
   Evidence: PMID 6959231
   MetaNetX MNXR96431 Closed in the default model.

94. Transport of Suberyl Carnitine into Cytosol
   Suberyl Carnitine [peroxisome] <=> Suberyl Carnitine [cytosol]
   Genes: SLC25A20
   Evidence: PMID 18264800
   MetaNetX MNXR96431

95. Formation of Dodecanedioyl Carnitine
   L-carnitine + Dodecanedioyl Coenzyme A => CoA + Dodecanedioyl Carnitine  (cytosol)
   Genes: CPT1A or CPT1C or CPT1B
   Evidence: PMID 16146704 Closed in the default model.

96. Excretion of Dodecanedioyl Carnitine
   Dodecanedioyl Carnitine [cytosol] => Dodecanedioyl Carnitine [extracellular]
   Evidence: PMID 16146704 Closed in the default model.

97. Transport of Dodecanedioyl Carnitine into Cytosol
   Dodecanedioyl Carnitine [peroxisome] <=> Dodecanedioyl Carnitine [cytosol]
   Genes: SLC25A20
   Evidence: PMID 18264800

98. Malonylcoa->Malonylcarnitine
   L-carnitine + malonyl-CoA => CoA + Malonyl Carnitine  (cytosol)
   Genes: CPT1A or CPT1C or CPT1B
   Evidence: PMID 12651823, 18192268 Closed in the default model.

99. Transport of Malonyl Carnitine into Extra Cellular Space
   Malonyl Carnitine [cytosol] => Malonyl Carnitine [extracellular]
   Evidence: PMID 19720082 Closed in the default model.

100. Succ->C4Dcc
   L-carnitine + succinyl-CoA <=> CoA + Succinyl Carnitine  (cytosol)
   Genes: CPT1A or CPT1C or CPT1B
   Evidence: PMID 15060085

101. Transport of Succinyl Carnitine into Cytosol
   Succinyl Carnitine [peroxisome] <=> Succinyl Carnitine [cytosol]
   Genes: SLC25A20
   Evidence: PMID 18264800
   MetaNetX MNXR96416

102. Transport of Succinyl Carnitine into the Extra Cellular Space
   Succinyl Carnitine [cytosol] => Succinyl Carnitine [extracellular]
   Evidence: PMID 9266369
   MetaNetX MNXR96416 Closed in the default model.

103. Production of Glutaryl Carnitine
   H+ + L-carnitine + glutaryl-CoA <=> CoA + Glutaryl Carnitine  (cytosol)
   Genes: CPT1A or CPT1C or CPT1B
   Evidence: PMID 16602100

104. Transport of Glutaryl Carnitine into the Extra Cellular Fluid
   Glutaryl Carnitine [cytosol] => Glutaryl Carnitine [extracellular]
   Evidence: PMID 19720082 Closed in the default model.

105. (3-Hydroxyisovalerylcoa->3-Hydroxyisovalerylcarnitine)
   L-carnitine + 3-Hydroxyisovaleryl Coenzyme A <=> CoA + 3-Hydroxy-Isovaleryl Carnitine  (cytosol)
   Genes: CPT1A or CPT1C or CPT1B
   Evidence: PMID 8582058

106. Transport of 3-Hydroxy-Isovaleryl Carnitine into Extra Cellular Space
   3-Hydroxy-Isovaleryl Carnitine [cytosol] => 3-Hydroxy-Isovaleryl Carnitine [extracellular]
   Evidence: PMID 19720082 Closed in the default model.

107. Transport of 11-Octadecenoyl Carnitine into the Mitochondrial Matrix
   L-carnitine + 11-Octadecenoyl Coenzyme A <=> CoA + 11-Octadecenoyl Carnitine  (cytosol)
   Genes: CPT1A or CPT1C or CPT1B
   MetaNetX MNXR102139

108. Transport of 11-Octadecenoyl Carnitine into the Mitochondrial Matrix
   11-Octadecenoyl Carnitine [cytosol] <=> 11-Octadecenoyl Carnitine [mitochondria]
   Genes: SLC25A20
   MetaNetX MNXR102140

109. Transport of 11-Octadecenoyl Carnitine into the Mitochondrial Matrix
   CoA + 11-Octadecenoyl Carnitine <=> L-carnitine + 11-Octadecenoyl Coenzyme A  (mitochondria)
   Genes: CPT2
   MetaNetX MNXR102139

110. Beta Oxidation Fatty Acid, EC 4.2.1.74
   5 CoA + 4 FAD + 5 H2O + 5 NAD+ + 11-Octadecenoyl Coenzyme A => 5 acetyl-CoA + 4 FADH2 + 5 H+ + 5 NADH + octanoyl-CoA  (mitochondria)
   Genes: ACADM or ACADS
   MetaNetX MNXR99316

111. Fatty Acid Beta Oxidation (C18:1->C16:1), Mitochondrial
   CoA + FAD + H2O + NAD+ + 11-Octadecenoyl Coenzyme A => acetyl-CoA + FADH2 + H+ + NADH + palmitoleoyl-CoA  (mitochondria)
   Genes: ACADVL and HADHA and HADHB
   Evidence: PMID 20195903, 20490924, 17143551

112. Beta Oxidation Fatty Acid, EC 4.2.1.74
   4 CoA + 3 FAD + 4 H2O + 4 NAD+ + palmitoleoyl-CoA => 4 acetyl-CoA + 3 FADH2 + 4 H+ + 4 NADH + octanoyl-CoA  (mitochondria)
   Genes: ACADM or ACADS
   MetaNetX MNXR99302

113. Fatty Acid Beta Oxidation (C16:1->C14:1), Mitochondrial
   CoA + FAD + H2O + NAD+ + palmitoleoyl-CoA => acetyl-CoA + FADH2 + H+ + NADH + 7-Tetradecenoyl Coenzyme A  (mitochondria)
   Genes: ACADVL and HADHA and HADHB
   Evidence: PMID 20195903, 20490924, 17143551

114. Fatty Acid Beta Oxidation (C14:1->C12:1), Mitochondrial
   CoA + FAD + H2O + NAD+ + 7-Tetradecenoyl Coenzyme A => acetyl-CoA + FADH2 + H+ + NADH + 5-Dodecenoyl Coenzyme A  (mitochondria)
   Genes: ACADVL and HADHA and HADHB
   Evidence: PMID 20195903, 20490924, 17143551

115. Fatty Acid Beta Oxidation (C12:1->C10:1), Mitochondrial
   CoA + FAD + H2O + NAD+ + 5-Dodecenoyl Coenzyme A => acetyl-CoA + FADH2 + H+ + NADH + trans-3-decenoyl-CoA  (mitochondria)
   Genes: ACADM and ECHS1 and HADH and ACAA2
   Evidence: PMID 20195903, 20490924, 17143551

116. Fatty Acid Beta Oxidation (C14:1->C14:1Oh), Mitochondrial
   FAD + H2O + 7-Tetradecenoyl Coenzyme A => FADH2 + 3-Hydroxy Tetradecenoyl-7 Coenzyme A  (mitochondria)
   Genes: ACADVL and HADHA
   Evidence: PMID 21281499

117. Transport of 3-Hydroxytetradecenoyl Coenzyme A from Mitochondria into Cytosol
   3-Hydroxy Tetradecenoyl-7 Coenzyme A [mitochondria] <=> 3-Hydroxy Tetradecenoyl-7 Coenzyme A [cytosol]
   Genes: DBI
   Evidence: PMID 20511713, 11859412, 16908521, 8001684

118. Production of 3-Hydroxyhexadecenoylcoa
   FAD + H2O + palmitoleoyl-CoA => FADH2 + 3-Hydroxyhexadecenoyl Coenzyme A  (mitochondria)
   Genes: ACADVL and HADHA
   Evidence: PMID 9510849, 10657369

119. Transport of 3-Hydroxyhexadecenoylcoa from Mitochondria into the Cytosol
   3-Hydroxyhexadecenoyl Coenzyme A [mitochondria] <=> 3-Hydroxyhexadecenoyl Coenzyme A [cytosol]
   Genes: DBI
   Evidence: PMID 20511713, 11859412, 16908521, 8001684

120. Beta Oxidation of Fatty Acid, EC 4.2.1.74
   5 CoA + 2 FAD + 5 H2O + linolenoyl-CoA + 5 NAD+ => 5 acetyl-CoA + 2 FADH2 + 5 H+ + 5 NADH + octanoyl-CoA  (mitochondria)
   Genes: ACADM or ACADS
   MetaNetX MNXR99325

121. Fatty Acid Beta Oxidation (C18:3->C16:3), Mitochondrial
   CoA + FAD + H2O + linolenoyl-CoA + NAD+ => acetyl-CoA + FADH2 + H+ + NADH + 7,10,13-Hexadecatrienoyl Coenzyme A  (mitochondria)
   Genes: ACADVL and HADHA and HADHB
   Evidence: PMID 20195903, 20490924, 17143551

122. Fatty Acid Beta Oxidation (C16:3->C14:3), Mitochondrial
   CoA + FAD + H2O + NAD+ + 7,10,13-Hexadecatrienoyl Coenzyme A => acetyl-CoA + FADH2 + H+ + NADH + 5,8,11-Tetradecatrienoyl Coenzyme A  (mitochondria)
   Genes: ACADVL and HADHA and HADHB
   Evidence: PMID 20195903, 20490924, 17143551

123. Fatty Acid Beta Oxidation (C14:3->C12:3), Mitochondrial
   CoA + FAD + H2O + NAD+ + 5,8,11-Tetradecatrienoyl Coenzyme A => acetyl-CoA + FADH2 + H+ + NADH + 3,6,9-Dodecatrienoyl Coenzyme A  (mitochondria)
   Genes: ACADVL and HADHA and HADHB
   Evidence: PMID 20195903, 20490924, 17143551

124. Isomerization (C12:3), Mitochondrial
   3,6,9-Dodecatrienoyl Coenzyme A => 2,6,9-Dodecatrienoyl Coenzyme A  (mitochondria)
   Genes: ECI1
   Evidence: PMID 15351645

125. Fatty Acid Beta Oxidation (C12:3->C10:2), Mitochondrial
   CoA + H2O + NAD+ + 2,6,9-Dodecatrienoyl Coenzyme A => acetyl-CoA + H+ + NADH + 4,7-Decadienoyl Coenzyme A  (mitochondria)
   Genes: ECHS1 and HADH and ACAA2
   Evidence: PMID 20195903, 20490924, 17143551

126. Fatty Acid Beta Oxidation (C10:2->C10:3), Mitochondrial
   FAD + 4,7-Decadienoyl Coenzyme A => FADH2 + 2,4,7-Decatrienoyl Coenzyme A  (mitochondria)
   Genes: ACADM
   Evidence: PMID 15337167

127. Fatty Acid Beta Oxidation (C10:3->C10:2), Mitochondrial
   H+ + NADPH + 2,4,7-Decatrienoyl Coenzyme A => NADP+ + 3,7-Decadienoyl Coenzyme A  (mitochondria)
   Genes: DECR1
   Evidence: PMID 7818482

128. Isomerization (C10:2), Mitochondrial
   3,7-Decadienoyl Coenzyme A => 2,7-Decadienoyl Coenzyme A  (mitochondria)
   Genes: ECI1
   Evidence: PMID 15351645

129. Fatty Acid Beta Oxidation (C10:2->C8:1), Mitochondrial
   CoA + H2O + NAD+ + 2,7-Decadienoyl Coenzyme A => acetyl-CoA + H+ + NADH + 5-Octenoyl Coenzyme A  (mitochondria)
   Genes: ECHS1 and HADH and ACAA2
   Evidence: PMID 20195903, 20490924, 17143551

130. Fatty Acid Beta Oxidation (C8:1->C6:1), Mitochondrial
   CoA + FAD + H2O + NAD+ + 5-Octenoyl Coenzyme A => acetyl-CoA + FADH2 + H+ + NADH + 3-Hexenoyl Coenzyme A  (mitochondria)
   Genes: ACADM and ECHS1 and HADH and ACAA2
   Evidence: PMID 20195903, 20490924, 17143551

131. Isomerization (C6:1), Mitochondrial
   3-Hexenoyl Coenzyme A => (2E)-hexenoyl-CoA  (mitochondria)
   Genes: ECI1
   Evidence: PMID 15351645

132. Hydrolysis of 7, 10, 13-Hexadecatrienoylcoa to 7, 10, 13-Hexadecatrienoic Acid, EC 3.1.2.2
   H2O + 7,10,13-Hexadecatrienoyl Coenzyme A => CoA + H+ + (Z,Z,Z)-7,10,13-Hexadecatrienoic Acid  (mitochondria)
   Genes: ACOT7 or ACOT8 or ACOT13 or ACOT2
   Evidence: PMID 11755680

133. Beta Oxidation Fatty Acid, EC 4.2.1.74
   5 CoA + 4 FAD + 5 H2O + 5 NAD+ + oleoyl-CoA => 5 acetyl-CoA + 4 FADH2 + 5 H+ + 5 NADH + octanoyl-CoA  (mitochondria)
   Genes: ACADM or ACADS
   MetaNetX MNXR99317

134. Fatty-Acid- Coenzyme A Ligase, EC 6.2.1.3
   ATP + CoA + Phytanate <=> AMP + phytanoyl-CoA + PPi  (cytosol)
   Genes: SLC27A2
   MetaNetX MNXR99186

135. Fatty-Acid- Coenzyme A Ligase (Butanoate), Mitochondrial, EC 6.2.1.2
   ATP + CoA + butyrate => AMP + butyryl-CoA + PPi  (mitochondria)
   Genes: ACSM1
   Evidence: PMID 11470804, 3297476
   MetaNetX MNXR99200

136. Beta Oxidation of Long Chain Fatty Acid (Odd Chain), EC 1.3.99.3
   7 CoA + 7 FAD + 7 H2O + heptadecanoyl-CoA + 7 NAD+ => 7 acetyl-CoA + 7 FADH2 + 7 H+ + 7 NADH + propanoyl-CoA  (mitochondria)
   Genes: ACADM
   Evidence: PMID 2565344
   MetaNetX MNXR99312

137. Beta Oxidation of Fatty Acid, EC 4.2.1.74
   5 CoA + 3 FAD + 5 H2O + linoleoyl-CoA + 5 NAD+ => 5 acetyl-CoA + 3 FADH2 + 5 H+ + 5 NADH + octanoyl-CoA  (mitochondria)
   Genes: ACADM or ACADS
   MetaNetX MNXR99321

138. Beta Oxidation of Fatty Acid, EC 4.2.1.74
   (6Z,9Z)-octadecadienoyl-CoA + 5 CoA + 3 FAD + 5 H2O + 5 NAD+ => 5 acetyl-CoA + 3 FADH2 + 5 H+ + 5 NADH + octanoyl-CoA  (mitochondria)
   Genes: ACADM or ACADS
   MetaNetX MNXR99322

139. Beta Oxidation of Long Chain Fatty Acid, EC 4.2.1.74
   CoA + eicosanoyl-CoA + FAD + H2O + NAD+ => acetyl-CoA + FADH2 + H+ + NADH + stearoyl-CoA  (mitochondria)
   Genes: ACADM or ACADS
   MetaNetX MNXR99336

140. Beta Oxidation of Long Chain Fatty Acid, EC 1.3.99.3
   CoA + FAD + H2O + NAD+ + stearoyl-CoA => acetyl-CoA + FADH2 + H+ + NADH + palmitoyl-CoA  (mitochondria)
   Genes: ACADM or ACADS
   Evidence: PMID 2565344, 3035565
   MetaNetX MNXR99313

141. Beta Oxidation of Long Chain Fatty Acid, EC 1.3.99.3
   7 CoA + 7 FAD + 7 H2O + 7 NAD+ + palmitoyl-CoA => 8 acetyl-CoA + 7 FADH2 + 7 H+ + 7 NADH  (mitochondria)
   Genes: ACADM or ACADS
   Evidence: PMID 2565344, 3035565
   MetaNetX MNXR99294

142. Beta Oxidation of Long Chain Fatty Acid, EC 4.2.1.74
   4 CoA + 4 FAD + 4 H2O + 4 NAD+ + palmitoyl-CoA => 4 acetyl-CoA + 4 FADH2 + 4 H+ + 4 NADH + octanoyl-CoA  (mitochondria)
   Genes: ACADM or ACADS
   MetaNetX MNXR99297

143. Palmitoyl Coenzyme A:Oxygen 2-Oxidoreductase, EC 1.3.99.3
   palmitoyl-CoA + ubiquinone => (2E)-hexadecenoyl-CoA + ubiquinol  (mitochondria)
   Genes: ACADVL or ACOX3 or ACADL or ACADM or ACOX1
   Evidence: PMID 17603022, 1774065, 3597357, 6240978, 7876265 Closed in the default model.

144. Fatty Acid Beta Oxidation (C16->C14), Mitochondrial
   CoA + FAD + H2O + NAD+ + palmitoyl-CoA => acetyl-CoA + FADH2 + H+ + myristoyl-CoA + NADH  (mitochondria)
   Genes: ACADVL and HADHA and HADHB
   Evidence: PMID 20195903, 20490924, 17143551
   MetaNetX MNXR99295

145. Beta Oxidation of Long Chain Fatty Acid, EC 1.3.99.3
   6 CoA + 6 FAD + 6 H2O + myristoyl-CoA + 6 NAD+ => 7 acetyl-CoA + 6 FADH2 + 6 H+ + 6 NADH  (mitochondria)
   Genes: ACADM or ACADS
   Evidence: PMID 2565344
   MetaNetX MNXR99281

146. Trans-Tetradec-2-Enoyl Coenzyme A Reductase, EC 1.3.1.38
   myristoyl-CoA + NADP+ <=> (2E)-tetradecenoyl-CoA + H+ + NADPH  (mitochondria)
   Genes: PECR or MECR
   Evidence: PMID 12654921
   MetaNetX MNXR105364

147. Acyl-CoA Oxidase, EC 1.3.3.6
   myristoyl-CoA + ubiquinone => (2E)-tetradecenoyl-CoA + ubiquinol  (mitochondria)
   Genes: ACOX3 or ACOX1
   Evidence: PMID 17603022, 1774065, 3597357, 6240978, 7876265

148. Fatty Acid Beta Oxidation (C14->C12), Mitochondrial
   CoA + FAD + H2O + myristoyl-CoA + NAD+ => acetyl-CoA + FADH2 + H+ + lauroyl-CoA + NADH  (mitochondria)
   Genes: ACADVL and HADHA and HADHB
   Evidence: PMID 20195903, 20490924, 17143551
   MetaNetX MNXR99282

149. Trans-Dodec-2-Enoyl Coenzyme A Reductase, EC 1.3.1.38
   lauroyl-CoA + NADP+ <=> (2E)-dodecenoyl-CoA + H+ + NADPH  (mitochondria)
   Genes: PECR or MECR
   Evidence: PMID 12654921
   MetaNetX MNXR95373

150. Acyl-CoA Oxidase, EC 1.3.3.6
   lauroyl-CoA + ubiquinone => (2E)-dodecenoyl-CoA + ubiquinol  (mitochondria)
   Genes: ACOX3 or ACOX1
   Evidence: PMID 17603022, 1774065, 3597357, 6240978, 7876265

151. Fatty Acid Beta Oxidation (C12->C10), Mitochondrial
   CoA + FAD + H2O + lauroyl-CoA + NAD+ => acetyl-CoA + decanoyl-CoA + FADH2 + H+ + NADH  (mitochondria)
   Genes: ACADM and ECHS1 and HADH and ACAA2
   Evidence: PMID 20195903, 20490924, 17143551
   MetaNetX MNXR99273

152. Trans-Dec-2-Enoyl Coenzyme A Reductase, EC 1.3.1.38
   decanoyl-CoA + NADP+ <=> (2E)-decenoyl-CoA + H+ + NADPH  (mitochondria)
   Genes: PECR or MECR
   Evidence: PMID 12654921
   Rhea 44963, 44960; MetaNetX MNXR95372

153. Fatty Acid Beta Oxidation (C10:1->C8), Mitochondrial
   (2E)-decenoyl-CoA + CoA + H2O + NAD+ => acetyl-CoA + H+ + NADH + octanoyl-CoA  (mitochondria)
   Genes: ECHS1 and HADH and ACAA2
   Evidence: PMID 20195903, 20490924, 17143551

154. Acyl-CoA Oxidase, EC 1.3.3.6
   decanoyl-CoA + ubiquinone => (2E)-decenoyl-CoA + ubiquinol  (mitochondria)
   Genes: ACOX3 or ACOX1
   Evidence: PMID 17603022, 1774065, 3597357, 6240978, 7876265

155. Fatty Acid Beta Oxidation (C10->Ohc10), Mitochondrial
   decanoyl-CoA + FAD + H2O => (S)-hydroxydecanoyl-CoA + FADH2  (mitochondria)
   Genes: ACADM and ECHS1
   Evidence: PMID 1730577, 1912723, 7318031

156. Transport of (S)-3-Hydroxydecanoyl Coenzyme A from Mitochondria into the Cytosol
   (S)-hydroxydecanoyl-CoA [mitochondria] <=> (S)-hydroxydecanoyl-CoA [cytosol]
   Genes: DBI
   Evidence: PMID 20511713, 11859412, 16908521, 8001684
   MetaNetX MNXR100582

157. Fatty Acid Beta Oxidation (C10->C8), Mitochondrial
   CoA + decanoyl-CoA + FAD + H2O + NAD+ => acetyl-CoA + FADH2 + H+ + NADH + octanoyl-CoA  (mitochondria)
   Genes: ACADM and ECHS1 and HADH and ACAA2
   Evidence: PMID 20195903, 20490924, 17143551
   MetaNetX MNXR99262

158. Fatty Acid Beta Oxidation (C12->Ohc12), Mitochondrial
   FAD + H2O + lauroyl-CoA => (S)-3-hydroxydodecanoyl-CoA + FADH2  (mitochondria)
   Genes: ACADM and ECHS1
   Evidence: PMID 1730577